One subsystem of 652.6 (emmamglass/ProbioticsAndWomensHealth), a genome-scale metabolic model of Aeromonas schubertii: 20 reactions and 17 genes.
The model file names no subsystems; reactions are grouped by the subsystem or pathway that their identifiers have in BiGG, VMH, KEGG or MetaCyc, so a group may be only a fragment of its pathway.
Gene identifiers with a prefix, such as avr:B565_3868, appear to be sequence matches in KEGG and can belong to other species.

reaction | equation | compartment | EC | gene rule | PMID
Lactose galactohydrolase | beta-Lactose + H2O <=> beta D-Galactose + ALPHA-D-GLUCOSE | cytosol | 3.2.1.108 | avr:B565_3868 or kpnk:BN49_2708 or asr:WL1483_619 or aea:C2U39_00015 | -
Melibiose Galactohydrolase | Melibiose + H2O <=> alpha-D-Galactose + ALPHA-D-GLUCOSE | cytosol | 3.2.1.22 | plab:C6361_01335 or asr:WL1483_2116 | -
R06070 | Melitose + H2O <=> Sucrose + alpha-D-Galactose | cytosol | 3.2.1.-, 3.2.1.22 | plab:C6361_01335 or asr:WL1483_2116 | -
Sucrose Alpha-Glucohydrolase | H2O + Sucrose <=> D-Fructose + ALPHA-D-GLUCOSE | cytosol | 3.2.1.10, 3.2.1.20, 3.2.1.26 | kpj:N559_3834 or avo:AMS64_01640 or acm:AciX9_0202 | -
Stachyose Fructohydrolase | H2O + Stachyose <=> D-Fructose + Manninotriose | cytosol | 3.2.1.26 | kpj:N559_3834 | -
Raffinose Fructohydrolase | H2O + Melitose <=> D-Fructose + Melibiose | cytosol | 3.2.1.26 | kpj:N559_3834 | -
Manninotriose Galactohydrolase | Manninotriose + H2O <=> Galactose + Melibiose | cytosol | 3.2.1.22 | plab:C6361_01335 or asr:WL1483_2116 | -
Galactosylglycerol Galactohydrolase | Galactosylglycerol + H2O <=> Glycerol + Galactose | cytosol | 3.2.1.22 | plab:C6361_01335 or asr:WL1483_2116 | -
Melibiitol Galactohydrolase | Melibiitol + H2O <=> Sorbitol + Galactose | cytosol | 3.2.1.22 | plab:C6361_01335 or asr:WL1483_2116 | -
Epimelibiose Galactohydrolase | Epimelibiose + H2O <=> D-Mannose + Galactose | cytosol | 3.2.1.22 | plab:C6361_01335 or asr:WL1483_2116 | -
3-O-Alpha-D-Galactosyl-1D-Myo-Inositol Galactohydrolase | Galactinol + H2O <=> L-Inositol + Galactose | cytosol | 3.2.1.22 | plab:C6361_01335 or asr:WL1483_2116 | -
ATP:D-galactose 1-phosphotransferase | ATP + Galactose <=> D-Galactose 1-phosphate + ADP + H+ | cytosol | 2.7.1.6 | asr:WL1483_3653 | -
UDPglucose:alpha-D-galactose-1-phosphate uridylyltransferase | UDP-glucose + D-Galactose 1-phosphate <=> UDP-galactose + Glucose-1-phosphate | cytosol | 2.7.7.12 | asr:WL1483_3664 | -
4-epimerase | UDP-glucose <=> UDP-galactose | cytosol | 5.1.3.2 | asr:WL1483_4055 or asr:WL1483_1057 or ahj:V469_07040 or sva:SVA_2032 | -
UDP-D-galactopyranose furanomutase | UDP-galactose <=> UDP-D-galacto-1,4-furanose | cytosol | 5.4.99.9 | bfz:BAU07_07475 | -
R03634 | Stachyose + H2O <=> Melitose + alpha-D-Galactose | cytosol | 3.2.1.22 | plab:C6361_01335 or asr:WL1483_2116 | -
CTP:D-Tagatose 6-phosphate 1-phosphotransferase | D-Tagatose 6-phosphate + CTP <=> D-Tagatose 1,6-biphosphate + H+ + CDP | cytosol | 2.7.1.11 | asr:WL1483_3646 | -
ITP:D-Tagatose 6-phosphate 1-phosphotransferase | ITP + D-Tagatose 6-phosphate <=> H+ + IDP + D-Tagatose 1,6-biphosphate | cytosol | 2.7.1.11 | asr:WL1483_3646 | -
UTP:D-Tagatose 6-phosphate 1-phosphotransferase | UTP + D-Tagatose 6-phosphate <=> UDP + H+ + D-Tagatose 1,6-biphosphate | cytosol | 2.7.1.11 | asr:WL1483_3646 | -
ATP:D-tagatose-6-phosphate 1-phosphotransferase | ATP + D-Tagatose 6-phosphate <=> ADP + H+ + D-Tagatose 1,6-biphosphate | cytosol | 2.7.1.11, 2.7.1.144, 2.7.1.56 | asr:WL1483_3646 | -

Genes: avr:B565_3868, kpnk:BN49_2708, asr:WL1483_619, aea:C2U39_00015, plab:C6361_01335, asr:WL1483_2116, kpj:N559_3834, avo:AMS64_01640, acm:AciX9_0202, asr:WL1483_4055, asr:WL1483_1057, ahj:V469_07040, sva:SVA_2032, asr:WL1483_3646, bfz:BAU07_07475, asr:WL1483_3653, asr:WL1483_3664

Subsystem: Galactose metabolism